# Cardiolipin Biosynthesis CL(i-15:0/18:0/i-20:0/21:0) (SMP0320817, PW326487)

Organism: Mus musculus
Category: Metabolite Pathway / Metabolic
Propagated by homology from PW242214

## Description
Cardiolipin (CL) is an important component of the inner mitochondrial membrane where it constitutes about 20% of the total lipid composition. It is essential for the optimal function of numerous enzymes that are involved in mitochondrial energy metabolism (Wikipedia). Cardiolipin biosynthesis occurs mainly in the mitochondria, but there also exists an alternative synthesis route for CDP-diacylglycerol that takes place in the endoplasmic reticulum. This second route may supplement this pathway. All membrane-localized enzymes are coloured dark green in the image. First, dihydroxyacetone phosphate (or glycerone phosphate) from glycolysis is used by the cytosolic enzyme glycerol-3-phosphate dehydrogenase [NAD(+)] to synthesize sn-glycerol 3-phosphate. Second, the mitochondrial outer membrane enzyme glycerol-3-phosphate acyltransferase esterifies an acyl-group to the sn-1 position of sn-glycerol 3-phosphate to form 1-acyl-sn-glycerol 3-phosphate (lysophosphatidic acid or LPA). Third, the enzyme 1-acyl-sn-glycerol-3-phosphate acyltransferase converts LPA into phosphatidic acid (PA or 1,2-diacyl-sn-glycerol 3-phosphate) by esterifying an acyl-group to the sn-2 position of the glycerol backbone. PA is then transferred to the inner mitochondrial membrane to continue cardiolipin synthesis. Fourth, magnesium-dependent phosphatidate cytidylyltransferase catalyzes the conversion of PA into CDP-diacylglycerol. Fifth, CDP-diacylglycerol--glycerol-3-phosphate 3-phosphatidyltransferase synthesizes phosphatidylglycerophosphate (PGP). Sixth, phosphatidylglycerophosphatase and protein-tyrosine phosphatase dephosphorylates PGP to form phosphatidylglycerol (PG). Last, cardiolipin synthase catalyzes the synthesis of cardiolipin by transferring a phosphatidyl group from a second CDP-diacylglycerol to PG. It requires a divalent metal cation cofactor.

## Reactions among these elements
1. Dihydroxyacetone phosphate + NADH => Glycerol 3-phosphate + NAD; enzyme: Glycerol-3-phosphate dehydrogenase [NAD(+)], cytoplasmic (Gpd1)
2. Isopentadecanoyl-CoA + Glycerol 3-phosphate => Coenzyme A + LysoPA(i-15:0/0:0); enzyme: Glycerol-3-phosphate acyltransferase

## Proteins
Glycerol-3-phosphate dehydrogenase [NAD(+)], cytoplasmic (Gpd1, P13707); Glycerol-3-phosphate dehydrogenase [NAD(+)], cytoplasmic (Gpd1, Q5DTS5); 1-Acyl-sn-glycerol-3-phosphate acyltransferase epsilon (Agpat5, Q9D1E8); 1-acyl-sn-glycerol-3-phosphate acyltransferase epsilon (Agpat5, Q8CGN6); Phosphatidate cytidylyltransferase 2 (Cds2, Q99L43); Phosphatidate cytidylyltransferase 2 (Cds2, Q6NSU1); CDP-diacylglycerol--glycerol-3-phosphate 3-phosphatidyltransferase, mitochondrial (Pgs1, Q8BHF7); CDP-diacylglycerol--glycerol-3-phosphate 3-phosphatidyltransferase, mitochondrial (Pgs1, Q8R4R7); Phosphatidylglycerophosphatase and protein-tyrosine phosphatase 1 (Ptpmt1, Q66GT5); Phosphatidylglycerophosphatase and protein-tyrosine phosphatase 1 (Ptpmt1, Q9D622); Glycerol-3-phosphate acyltransferase; Cardiolipin synthase

## Genes in the diagram
Gpam, Crls1

## Metabolites
Coenzyme A; Cytidine monophosphate; Cytidine triphosphate; Dihydroxyacetone phosphate; Glycerol 3-phosphate; Hydrogen Ion; Isopentadecanoyl-CoA; LysoPA(i-15:0/0:0); NAD; NADH; PA(i-15:0/18:0); PG(16:0/16:0); Phosphate; Pyrophosphate; Stearoyl-CoA; Water

## References
PMID 3027100, PMID 3755721, PMID 3015943, PMID 1721057, PMID 16682971, PMID 16141072